One subsystem of Pelethenecus_faecipullorum_corn_gapFilled_adapted (ParkinsonLab/Chicken_microbiome), a genome-scale metabolic model of an organism or community that the file does not name: 34 reactions and 9 genes.

1. 2-phospho-D-glycerate hydro-lyase (phosphoenolpyruvate-forming), EC 4.2.1.11
   2-Phospho-D-glycerate <-> H2O + Phosphoenolpyruvate  (cytosol)
   Genes: k141_78_40902_39595

2. ATP:pyruvate 2-O-phosphotransferase, EC 2.7.1.40
   ADP + H+ + Phosphoenolpyruvate -> ATP + Pyruvate  (cytosol)
   Genes: k141_100_28569_29816 or k141_37_7875_6457

3. GTP:pyruvate 2-O-phosphotransferase, EC 2.7.1.40
   H+ + Phosphoenolpyruvate + GDP -> Pyruvate + GTP  (cytosol)
   Genes: k141_100_28569_29816 or k141_37_7875_6457

4. CTP:pyruvate 2-O-phosphotransferase, EC 2.7.1.40
   H+ + Phosphoenolpyruvate + CDP -> Pyruvate + CTP  (cytosol)
   Genes: k141_100_28569_29816 or k141_37_7875_6457

5. CTP:D-fructose-6-phosphate 1-phosphotransferase, EC 2.7.1.11
   CTP + D-fructose-6-phosphate -> H+ + CDP + D-fructose-1,6-bisphosphate  (cytosol)
   Genes: k141_100_27574_28518

6. D-fructose-1,6-bisphosphate D-glyceraldehyde-3-phosphate-lyase (glycerone-phosphate-forming), EC 4.1.2.13, 4.1.2.7
   D-fructose-1,6-bisphosphate <-> Glycerone-phosphate + Glyceraldehyde3-phosphate  (cytosol)
   Genes: k141_119_49714_50577

7. D-glyceraldehyde-3-phosphate aldose-ketose-isomerase, EC 5.3.1.1
   Glyceraldehyde3-phosphate <-> Glycerone-phosphate  (cytosol)
   Genes: k141_85_35147_35881

8. Sedoheptulose 1,7-bisphosphate D-glyceraldehyde-3-phosphate-lyase, EC 4.1.2.13, 4.1.2.7
   Sedoheptulose 1,7-bisphosphate <-> Glycerone-phosphate + D-Erythrose4-phosphate  (cytosol)
   Genes: k141_119_49714_50577

9. D-Fructose 1-phosphate D-glyceraldehyde-3-phosphate-lyase, EC 4.1.2.13, 4.1.2.7
   D-fructose-1-phosphate <-> Glycerone-phosphate + D-Glyceraldehyde  (cytosol)
   Genes: k141_119_49714_50577

10. beta-D-fructose-1,6-bisphosphate D-glyceraldehyde-3-phosphate-lyase (glycerone-phosphate-forming), EC 4.1.2.13, 4.1.2.7
   1,6-di-O-phosphonato-beta-D-fructofuranose <-> Glycerone-phosphate + Glyceraldehyde3-phosphate  (cytosol)
   Genes: k141_119_49714_50577

11. D-Glyceraldehyde-3-phosphate:NAD+ oxidoreductase(phosphorylating), EC 1.2.1.12
   Phosphate + NAD + Glyceraldehyde3-phosphate <-> H+ + NADH + 1,3-Bisphospho-D-glycerate  (cytosol)
   Genes: k141_123_76770_75745

12. ATP:3-phospho-D-glycerate 1-phosphotransferase, EC 2.7.2.3
   ATP + 3-Phosphoglycerate <-> ADP + 1,3-Bisphospho-D-glycerate  (cytosol)
   Genes: k141_85_33665_34846

13. CTP:Sedoheptulose 7-phosphate 1-phosphotransferase, EC 2.7.1.11
   CTP + Sedoheptulose7-phosphate -> H+ + CDP + Sedoheptulose 1,7-bisphosphate  (cytosol)
   Genes: k141_100_27574_28518

14. CTP:D-Tagatose 6-phosphate 1-phosphotransferase, EC 2.7.1.11
   CTP + D-Tagatose 6-phosphate -> H+ + CDP + D-Tagatose 1,6-biphosphate  (cytosol)
   Genes: k141_100_27574_28518

15. CTP:D-fructose-6-phosphate 1-phosphotransferase, EC 2.7.1.11
   CTP + 6-O-phosphonato-beta-D-fructofuranose -> H+ + CDP + 1,6-di-O-phosphonato-beta-D-fructofuranose  (cytosol)
   Genes: k141_100_27574_28518

16. UTP:pyruvate 2-O-phosphotransferase, EC 2.7.1.40
   H+ + UDP + Phosphoenolpyruvate -> UTP + Pyruvate  (cytosol)
   Genes: k141_100_28569_29816 or k141_37_7875_6457

17. UTP:D-fructose-6-phosphate 1-phosphotransferase, EC 2.7.1.11
   UTP + D-fructose-6-phosphate -> H+ + UDP + D-fructose-1,6-bisphosphate  (cytosol)
   Genes: k141_100_27574_28518

18. UTP:Sedoheptulose 7-phosphate 1-phosphotransferase, EC 2.7.1.11
   UTP + Sedoheptulose7-phosphate -> H+ + UDP + Sedoheptulose 1,7-bisphosphate  (cytosol)
   Genes: k141_100_27574_28518

19. UTP:D-Tagatose 6-phosphate 1-phosphotransferase, EC 2.7.1.11
   UTP + D-Tagatose 6-phosphate -> H+ + UDP + D-Tagatose 1,6-biphosphate  (cytosol)
   Genes: k141_100_27574_28518

20. UTP:D-fructose-6-phosphate 1-phosphotransferase, EC 2.7.1.11
   UTP + 6-O-phosphonato-beta-D-fructofuranose -> H+ + UDP + 1,6-di-O-phosphonato-beta-D-fructofuranose  (cytosol)
   Genes: k141_100_27574_28518

21. ITP:pyruvate 2-O-phosphotransferase, EC 2.7.1.40
   H+ + Phosphoenolpyruvate + IDP -> Pyruvate + ITP  (cytosol)
   Genes: k141_100_28569_29816 or k141_37_7875_6457

22. ITP:D-fructose-6-phosphate 1-phosphotransferase, EC 2.7.1.11
   ITP + D-fructose-6-phosphate -> H+ + IDP + D-fructose-1,6-bisphosphate  (cytosol)
   Genes: k141_100_27574_28518

23. ITP:Sedoheptulose 7-phosphate 1-phosphotransferase, EC 2.7.1.11
   ITP + Sedoheptulose7-phosphate -> H+ + IDP + Sedoheptulose 1,7-bisphosphate  (cytosol)
   Genes: k141_100_27574_28518

24. ITP:D-Tagatose 6-phosphate 1-phosphotransferase, EC 2.7.1.11
   ITP + D-Tagatose 6-phosphate -> H+ + IDP + D-Tagatose 1,6-biphosphate  (cytosol)
   Genes: k141_100_27574_28518

25. ITP:D-fructose-6-phosphate 1-phosphotransferase, EC 2.7.1.11
   ITP + 6-O-phosphonato-beta-D-fructofuranose -> H+ + IDP + 1,6-di-O-phosphonato-beta-D-fructofuranose  (cytosol)
   Genes: k141_100_27574_28518

26. dATP:pyruvate 2-O-phosphotransferase, EC 2.7.1.40
   H+ + Phosphoenolpyruvate + dADP -> Pyruvate + dATP  (cytosol)
   Genes: k141_100_28569_29816 or k141_37_7875_6457

27. dGTP:pyruvate 2-O-phosphotransferase, EC 2.7.1.40
   H+ + Phosphoenolpyruvate + dGDP -> Pyruvate + dGTP  (cytosol)
   Genes: k141_100_28569_29816 or k141_37_7875_6457

28. NTP:pyruvate O2-phosphotransferase, EC 2.7.1.40
   H+ + Phosphoenolpyruvate + NDP -> Pyruvate + NTP  (cytosol)
   Genes: k141_100_28569_29816 or k141_37_7875_6457

29. ATP:D-fructose-6-phosphate 1-phosphotransferase, EC 2.7.1.11
   ATP + D-fructose-6-phosphate -> ADP + H+ + D-fructose-1,6-bisphosphate  (cytosol)
   Genes: k141_100_27574_28518

30. 2-Phospho-D-glycerate 2,3-phosphomutase, EC 5.4.2.12
   2-Phospho-D-glycerate <-> 3-Phosphoglycerate  (cytosol)
   Genes: k141_78_43460_41937

31. ATP:Sedoheptulose 7-phosphate 1-phosphotransferase, EC 2.7.1.11
   ATP + Sedoheptulose7-phosphate -> ADP + H+ + Sedoheptulose 1,7-bisphosphate  (cytosol)
   Genes: k141_100_27574_28518

32. ATP:D-tagatose-6-phosphate 1-phosphotransferase, EC 2.7.1.11
   ATP + D-Tagatose 6-phosphate -> ADP + H+ + D-Tagatose 1,6-biphosphate  (cytosol)
   Genes: k141_100_27574_28518

33. 3-Phospho-D-erythronate hydro-lyase, EC 4.2.1.11
   3-Phospho-D-erythronate <-> H2O + Phosphoenol-4-deoxy-3-tetrulosonate  (cytosol)
   Genes: k141_78_40902_39595

34. ATP:D-fructose-6-phosphate 1-phosphotransferase, EC 2.7.1.11
   ATP + 6-O-phosphonato-beta-D-fructofuranose -> ADP + H+ + 1,6-di-O-phosphonato-beta-D-fructofuranose  (cytosol)
   Genes: k141_100_27574_28518

Subsystem: glycolysis II (from fructose 6-phosphate)